Pyrimidine catabolism in Helicobacter pylori 51
Subsystem of AGORA2 Helicobacter pylori 51, a genome-scale metabolic model of Helicobacter pylori 51, version 2.01. It holds 7 reactions and 6 genes.
Reactions are grouped by the subsystem they have in other AGORA2 strains.

1. ATP:2-deoxy-5-hydroxymethylcytidine-5-diphosphate phosphotransferase
   2-Deoxy-5-hydroxymethylcytidine-5-diphosphate + ATP ⇌ 2-Deoxy-5-hydroxymethylcytidine-5-triphosphate + ADP  (cytoplasm)
   Genes: WP_000813744.1

2. Cytidine Deaminase, EC 3.5.4.5
   Cytidine + H2O + H+ → Ammonium + Uridine  (cytoplasm)
   Genes: KHP_RS03865
   Rhea 16072; KEGG R01878; MetaNetX MNXR97039

3. Deoxycytidine Deaminase, EC 3.5.4.5
   Deoxycytidine + H2O + H+ → Deoxyuridine + Ammonium  (cytoplasm)
   Genes: KHP_RS03865
   Rhea 13436; KEGG R02485; MetaNetX MNXR97207

4. DUTP Diphosphatase, EC 3.6.1.-, 3.6.1.23, 3.6.1.9
   dUTP + H2O → dUMP + H+ + Diphosphate  (cytoplasm)
   Genes: KHP_RS02470 or WP_000694155.1
   Rhea 10251; KEGG R02100; MetaNetX MNXR97822

5. 5-Nucleotidase (dUMP), EC 3.1.3.5, 3.1.3.89
   dUMP + H2O → Deoxyuridine + phosphate  (cytoplasm)
   Genes: KHP_RS04535
   Rhea 29358; KEGG R02102; MetaNetX MNXR102028

6. 5, 6-Dihydrouracil:NAD+ Oxidoreductase, EC 1.3.1.1
   5,6-dihydrouracil + NAD+ → H+ + NADH + uracil  (cytoplasm)
   Genes: WP_000643493.1
   MetaNetX MNXR5810

7. 5, 6-Dihydrothymine:NAD+ Oxidoreductase, EC 1.3.1.1
   H+ + NADH + Thymine → 5,6-dihydrothymine + NAD+  (cytoplasm)
   Genes: WP_000643493.1
   KEGG R01414; MetaNetX MNXR105323

Genes: WP_000813744.1, KHP_RS03865, KHP_RS02470, WP_000694155.1, KHP_RS04535, WP_000643493.1